KBase model GCF_000747525.1: Starch and sucrose metabolism
Organism: Sphingobacterium sp. ML3W
6 reactions and 9 genes.
The model file names no subsystems; reactions are grouped by the subsystem or pathway that their identifiers have in BiGG, VMH, KEGG or MetaCyc, so a group may be only a fragment of its pathway.

1. maltose glucohydrolase, EC 3.2.1.20
   H2O + Maltose => 2 D-Glucose  (cytosol)
   Genes: KO02_RS20970 or KO02_RS05900

2. alpha,alpha-Trehalose:orthophosphate beta-D-glucosyltransferase, EC 2.4.1.64
   Phosphate + TRHL <=> D-Glucose + beta-D-Glucose 1-phosphate  (cytosol)
   Genes: KO02_RS04130

3. Maltose:phosphate 1-beta-D-glucosyltransferase, EC 2.4.1.8
   Phosphate + Maltose <=> D-Glucose + beta-D-Glucose 1-phosphate  (cytosol)
   Genes: KO02_RS04130

4. beta-D-Glucose 1-phosphate 1,6-phosphomutase, EC 5.4.2.6
   beta-D-Glucose 1-phosphate <=> beta-D-Glucose 6-phosphate  (cytosol)
   Genes: KO02_RS04125 and KO02_RS05590

5. cellobiose glucohydrolase, EC 3.2.1.21
   H2O + CELB => 2 beta-D-Glucose  (cytosol)
   Genes: (KO02_RS03200 and KO02_RS15430) or (KO02_RS09185 and KO02_RS09190)

6. cellobiose glucohydrolase, EC 3.2.1.21, 3.2.1.74
   H2O + CELB => 2 D-Glucose  (cytosol)
   Genes: KO02_RS03200 and KO02_RS15430

Genes: KO02_RS20970, KO02_RS05900, KO02_RS04130, KO02_RS03200, KO02_RS15430, KO02_RS09185, KO02_RS09190, KO02_RS04125, KO02_RS05590